C_beijerinckii_13821 (DriesClose/Validation-PaRMMoSaHN): L-lysine degradation XI (mammalian)
Organism: an organism or community that the file does not name
6 reactions and 6 genes.

reaction | equation | compartment | EC | gene rule | PMID
N6-(L-1,3-Dicarboxypropyl)-L-lysine:NADP+ oxidoreductase (L-lysine-forming) | H2O + NADP + Saccharopine <=> H+ + 2-Oxoglutarate + NADPH + L-Lysine | cytosol | 1.5.1.8 | - | -
L-2-Aminoadipate:2-oxoglutarate aminotransferase | 2-Oxoglutarate + L-2-Aminoadipate <=> L-Glutamate + 2-Oxoadipate | cytosol | 2.6.1.39 | EGBHEG_01645 or EGBHEG_10265 or EGBHEG_11245 | -
N6-(L-1,3-Dicarboxypropyl)-L-lysine:NAD+ oxidoreductase | H2O + NAD + Saccharopine <=> H+ + NADH + L-Glutamate + 2-Aminoadipate 6-semialdehyde | cytosol | 1.5.1.9 | EGBHEG_09245 | -
L-2-Aminoadipate-6-semialdehyde:NAD+ 6-oxidoreductase | H2O + NAD + 2-Aminoadipate 6-semialdehyde <=> 2 H+ + NADH + L-2-Aminoadipate | cytosol | 1.2.1.31 | EGBHEG_04120 or EGBHEG_26450 | -
L-2-Aminoadipate-6-semialdehyde:NADP+ 6-oxidoreductase | H2O + NADP + 2-Aminoadipate 6-semialdehyde <=> 2 H+ + NADPH + L-2-Aminoadipate | cytosol | 1.2.1.31 | EGBHEG_04120 or EGBHEG_26450 | -
L-2-Aminoadipate-6-semialdehyde:NAD(P)+ 6-oxidoreductase | PPi + alpha-Aminoadipoyl-C6-AMP => ATP + L-2-Aminoadipate | cytosol | 1.2.1.31 | EGBHEG_04120 or EGBHEG_26450 | -